Metabolite Repair in an organism or community that the file does not name
Subsystem of SRR9275158.asm1 (Gibbons-Lab/2021_microbiome_course_data), a genome-scale metabolic model of an organism or community that the file does not name. It holds 8 reactions and 2 genes.
The model file names no subsystems; reactions are grouped by the subsystem or pathway that their identifiers have in BiGG, VMH, KEGG or MetaCyc, so a group may be only a fragment of its pathway.

1. NADH hydratase (NADHHR)
   H2O + Nicotinamide adenine dinucleotide - reduced => (R)-NADHX  (cytosol)
   Genes: k141_144_75 (can also be spontaneous)

2. NADHX epimerase (NADHXE)
   Adenosine 5'-(3-{5-[(2S)-5-carbamoyl-2-hydroxy-3,4-dihydropyridin-1-yl]-5-deoxy-?-D-ribofuranosyl} dihydrogen diphosphate) <=> (R)-NADHX  (cytosol)
   Genes: k141_95_65

3. NADH hydratase (NADHHS)
   H2O + Nicotinamide adenine dinucleotide - reduced => Adenosine 5'-(3-{5-[(2S)-5-carbamoyl-2-hydroxy-3,4-dihydropyridin-1-yl]-5-deoxy-?-D-ribofuranosyl} dihydrogen diphosphate)  (cytosol)
   Genes: k141_144_75 (can also be spontaneous)

4. NADHX dehydratase (NADHXD)
   ADP + Adenosine 5'-(3-{5-[(2S)-5-carbamoyl-2-hydroxy-3,4-dihydropyridin-1-yl]-5-deoxy-?-D-ribofuranosyl} dihydrogen diphosphate) => AMP + H+ + Nicotinamide adenine dinucleotide - reduced + Phosphate  (cytosol)
   Genes: k141_95_65

5. NADPH hydratase (NADPHHR)
   H2O + Nicotinamide adenine dinucleotide phosphate - reduced => (R)-NADPHX  (cytosol)
   Genes: k141_144_75 (can also be spontaneous)

6. NADPHX epimerase (NADPHXE)
   (R)-NADPHX <=> (S)-NADPHX  (cytosol)
   Genes: k141_95_65

7. NADPHX dehydratase (NADPHXD)
   ADP + (S)-NADPHX => AMP + H+ + Nicotinamide adenine dinucleotide phosphate - reduced + Phosphate  (cytosol)
   Genes: k141_95_65

8. NADPH hydratase (NADPHHS)
   H2O + Nicotinamide adenine dinucleotide phosphate - reduced => (S)-NADPHX  (cytosol)
   Genes: k141_144_75 (can also be spontaneous)

Genes: k141_144_75, k141_95_65